Path2Models BMID000000140290: Synthesis and degradation of ketone bodies
Organism: Zobellia galactanivorans (strain DSM 12802 / CIP 106680 / NCIMB 13871 / Dsij)
3 reactions and 4 genes.
The model assigns no subsystems; reactions are grouped by the KEGG pathway of their KEGG reaction, so a group may be only a fragment of its pathway. Arrows are two-way because the pipeline did not curate directions.

1. succinyl-CoA:acetoacetate CoA-transferase (MNXR3946_i), EC 2.8.3.5
   acetoacetate + succinyl-CoA(5-) <=> acetoacetyl-CoA(4-) + succinate(2-)  (intracellular)
   Genes: zobellia_1808 or zobellia_1809

2. Acetyl-CoA:acetyl-CoA C-acetyltransferase (MNXR341_i), EC 2.3.1.16, 2.3.1.9
   CoA + acetoacetyl-CoA(4-) <=> 2 acetyl-CoA(4-)  (intracellular)
   Genes: zobellia_465

3. (S)-3-hydroxy-3-methylglutaryl-CoA acetoacetate-lyase (acetyl-CoA-forming) (MNXR2984_i), EC 4.1.3.4
   acetoacetate + acetyl-CoA(4-) <=> (3S)-3-hydroxy-3-methylglutaryl-CoA(5-)  (intracellular)
   Genes: zobellia_2854

Genes: zobellia_465, zobellia_2854, zobellia_1808, zobellia_1809